A KEGG organism pathway
Organism: Citrobacter koseri (Prokaryotes > Bacteria > Enterobacteria > Citrobacter)
Derived from the reference map by orthology, which does not show that the pathway is active here.

Reaction sequence 1
Step 1: ADP => dADP. dADP + Thioredoxin disulfide + H2O <=> Thioredoxin + ADP (R02017, EC 1.17.4.1). Catalysed by ribonucleoside-diphosphate reductase alpha chain: CKO_00541, CKO_04024; ribonucleoside-diphosphate reductase beta chain: CKO_00540, CKO_04025.
Step 2: dADP <=> dATP. ATP + dADP <=> ADP + dATP (R01137, EC 2.7.4.6). Catalysed by nucleoside-diphosphate kinase: CKO_00265.
Step 3: New starting compound: GDP => dGDP. dGDP + Thioredoxin disulfide + H2O <=> GDP + Thioredoxin (R02019, EC 1.17.4.1). Catalysed by ribonucleoside-diphosphate reductase alpha chain: CKO_00541, CKO_04024; ribonucleoside-diphosphate reductase beta chain: CKO_00540, CKO_04025.
Step 4: dGDP <=> dGTP. ATP + dGDP <=> ADP + dGTP (R01857, EC 2.7.4.6). Catalysed by nucleoside-diphosphate kinase: CKO_00265.
Step 5: New starting compound: CDP => dCDP. dCDP + Thioredoxin disulfide + H2O <=> Thioredoxin + CDP (R02024, EC 1.17.4.1). Catalysed by ribonucleoside-diphosphate reductase alpha chain: CKO_00541, CKO_04024; ribonucleoside-diphosphate reductase beta chain: CKO_00540, CKO_04025.
Step 6: dCDP <=> dCTP. ATP + dCDP <=> ADP + dCTP (R02326, EC 2.7.4.6). Catalysed by nucleoside-diphosphate kinase: CKO_00265.
Step 7: New starting compound: UDP <=> dUDP. dUDP + Thioredoxin disulfide + H2O <=> Thioredoxin + UDP (R02018, EC 1.17.4.1). Catalysed by ribonucleoside-diphosphate reductase alpha chain: CKO_00541, CKO_04024; ribonucleoside-diphosphate reductase beta chain: CKO_00540, CKO_04025.
Step 8: dUDP <=> dUTP. ATP + dUDP <=> ADP + dUTP (R02331, EC 2.7.4.6). Catalysed by nucleoside-diphosphate kinase: CKO_00265.

Reaction sequence 2
Step 1: UDP <=> dUDP. Reaction R02018 (CKO_00541, CKO_04024, CKO_00540, CKO_04025), as in step 7 of reaction sequence 1.
Step 2: dUDP <=> dUTP. Reaction R02331 (CKO_00265), as in step 8 of reaction sequence 1.
Step 3: dUTP => dUMP. dUTP + H2O <=> dUMP + Diphosphate (R02100, EC 3.6.1.23). Catalysed by dUTP diphosphatase: CKO_05097.
Step 4: dUMP => dTMP. dUMP + 5,10-Methylenetetrahydrofolate <=> Dihydrofolate + dTMP (R02101, EC 2.1.1.45). Catalysed by thymidylate synthase: CKO_04194.
Step 5: dTMP => dTDP. ATP + dTMP <=> ADP + dTDP (R02094, EC 2.7.4.9). Catalysed by dTMP kinase: CKO_01960.
Step 6: dTDP <=> dTTP. ATP + dTDP <=> ADP + dTTP (R02093, EC 2.7.4.6). Catalysed by nucleoside-diphosphate kinase: CKO_00265.

Reaction sequence 3
Step 1: IMP => Xanthosine 5'-phosphate. IMP + NAD+ + H2O <=> Xanthosine 5'-phosphate + NADH + H+ (R01130, EC 1.1.1.205). Catalysed by IMP dehydrogenase: CKO_00279.
Step 2: Xanthosine 5'-phosphate => GMP. ATP + Xanthosine 5'-phosphate + Ammonia <=> AMP + Diphosphate + GMP (R01230, EC 6.3.5.2). Catalysed by GMP synthase (glutamine-hydrolysing): CKO_00280, CKO_00370. Alternatively: ATP + Xanthosine 5'-phosphate + L-Glutamine + H2O <=> AMP + Diphosphate + GMP + L-Glutamate (R01231, EC 6.3.5.2). Catalysed by GMP synthase (glutamine-hydrolysing): CKO_00280, CKO_00370.
Step 3: GMP <=> GDP. ATP + GMP <=> ADP + GDP (R00332, EC 2.7.4.8). Catalysed by guanylate kinase: CKO_05105.
Step 4: GDP <=> GTP. ATP + GDP <=> ADP + GTP (R00330, EC 2.7.4.6). Catalysed by nucleoside-diphosphate kinase: CKO_00265.

Reaction sequence 4
Step 1: UMP <=> UDP. ATP + UMP <=> ADP + UDP (R00158, EC 2.7.4.22). Catalysed by uridylate kinase: CKO_03196.
Step 2: UDP <=> UTP. ATP + UDP <=> ADP + UTP (R00156, EC 2.7.4.6). Catalysed by nucleoside-diphosphate kinase: CKO_00265.
Step 3: UTP => CTP. ATP + UTP + Ammonia <=> ADP + Orthophosphate + CTP (R00571, EC 6.3.4.2). Catalysed by CTP synthase: CKO_04135. Alternatively: ATP + UTP + L-Glutamine + H2O <=> ADP + Orthophosphate + CTP + L-Glutamate (R00573, EC 6.3.4.2). Catalysed by CTP synthase: CKO_04135.
Step 4: CTP <=> CDP. ATP + CDP <=> ADP + CTP (R00570, EC 2.7.4.6). Catalysed by nucleoside-diphosphate kinase: CKO_00265.

Reaction sequence 5
Step 1: IMP => N6-(1,2-Dicarboxyethyl)-AMP. GTP + IMP + L-Aspartate <=> GDP + Orthophosphate + N6-(1,2-Dicarboxyethyl)-AMP (R01135, EC 6.3.4.4). Catalysed by adenylosuccinate synthase: CKO_03657.
Step 2: N6-(1,2-Dicarboxyethyl)-AMP => AMP. N6-(1,2-Dicarboxyethyl)-AMP <=> Fumarate + AMP (R01083, EC 4.3.2.2). Catalysed by adenylosuccinate lyase: CKO_01840.
Step 3: AMP <=> ADP. ATP + AMP <=> 2 ADP (R00127, EC 2.7.4.3). Catalysed by adenylate kinase: CKO_02675.
Step 4: ADP <=> ATP. ATP + NDP <=> ADP + Nucleoside triphosphate (R00331, EC 2.7.4.6). Catalysed by nucleoside-diphosphate kinase: CKO_00265.

Reaction sequence 6 (genes listed for only part of it)
Step 1: AMP => IMP. Reaction R00181. No gene is listed for this step.
Step 2: IMP => Inosine. IMP + H2O <=> Inosine + Orthophosphate (R01126, EC 3.1.3.5, 3.1.3.-). Catalysed by 5'-nucleotidase: CKO_02489; 5'/3'-nucleotidase: CKO_04105; 5'-nucleotidase / UDP-sugar diphosphatase: CKO_02669; GMP/IMP 5'-nucleotidase: CKO_04822.
Step 3: From the substrate of step 1: AMP => Adenosine. AMP + H2O <=> Adenosine + Orthophosphate (R00183, EC 3.1.3.5). Catalysed by 5'-nucleotidase: CKO_02489; 5'/3'-nucleotidase: CKO_04105; 5'-nucleotidase / UDP-sugar diphosphatase: CKO_02669.
Step 4: Adenosine => Inosine. Adenosine + H2O <=> Inosine + Ammonia (R01560, EC 3.5.4.4). Catalysed by adenosine deaminase: CKO_01630; purine-nucleoside/S-methyl-5'-thioadenosine phosphorylase / adenosine deaminase: CKO_03915.
Step 5: Inosine <=> Hypoxanthine. Inosine + Orthophosphate <=> Hypoxanthine + alpha-D-Ribose 1-phosphate (R01863, EC 2.4.2.1). Catalysed by purine-nucleoside phosphorylase: CKO_00389; purine-nucleoside phosphorylase: CKO_03407; purine-nucleoside/S-methyl-5'-thioadenosine phosphorylase / adenosine deaminase: CKO_03915; purine/pyrimidine-nucleoside phosphorylase: CKO_02780.
Step 6: Hypoxanthine => Xanthine. Reaction R01768 or R01769. No gene is listed for this step.
Step 7: Xanthine => Urate. Reaction R02103 or R02107. No gene is listed for this step.

Reaction sequence 7 (genes listed for only part of it)
Step 1: GMP => Guanosine. GMP + H2O <=> Guanosine + Orthophosphate (R01227, EC 3.1.3.5, 3.1.3.-). Catalysed by 5'-nucleotidase: CKO_02489; 5'/3'-nucleotidase: CKO_04105; 5'-nucleotidase / UDP-sugar diphosphatase: CKO_02669; GMP/IMP 5'-nucleotidase: CKO_04822.
Step 2: Guanosine <=> Guanine. Guanosine + Orthophosphate <=> Guanine + alpha-D-Ribose 1-phosphate (R02147, EC 2.4.2.1). Catalysed by purine-nucleoside phosphorylase: CKO_00389; purine-nucleoside phosphorylase: CKO_03407; purine-nucleoside/S-methyl-5'-thioadenosine phosphorylase / adenosine deaminase: CKO_03915; purine/pyrimidine-nucleoside phosphorylase: CKO_02780.
Step 3: Guanine => Xanthine. Reaction R01676. No gene is listed for this step.
Step 4: Xanthine => Urate. Reaction R02103 or R02107. No gene is listed for this step.

Further reactions
- AMP => Adenine. AMP + H2O <=> Adenine + D-Ribose 5-phosphate (R00182, EC 3.2.2.4). Catalysed by AMP nucleosidase: CKO_00848; pyrimidine/purine-5'-nucleotide nucleosidase: CKO_04151.
- Adenine <=> AMP. AMP + Diphosphate <=> Adenine + 5-Phospho-alpha-D-ribose 1-diphosphate (R00190, EC 2.4.2.7). Catalysed by adenine phosphoribosyltransferase: CKO_02680.
- Hypoxanthine => IMP. IMP + Diphosphate <=> Hypoxanthine + 5-Phospho-alpha-D-ribose 1-diphosphate (R01132, EC 2.4.2.8). Catalysed by hypoxanthine phosphoribosyltransferase: CKO_03242.
- GMP => IMP. IMP + Ammonia + NADP+ <=> GMP + NADPH + H+ (R01134, EC 1.7.1.7). Catalysed by GMP reductase: CKO_03271.
- dGTP => Deoxyguanosine. dGTP + H2O <=> Deoxyguanosine + Triphosphate (R01856, EC 3.1.5.1). Catalysed by dGTPase: CKO_03207.
- dGMP => Deoxyguanosine. dGMP + H2O <=> Deoxyguanosine + Orthophosphate (R01968, EC 3.1.3.5, 3.1.3.89). Catalysed by 5'-nucleotidase: CKO_02489; 5'/3'-nucleotidase: CKO_04105; 5'-deoxynucleotidase: CKO_00504; 5'-nucleotidase / UDP-sugar diphosphatase: CKO_02669.
- Deoxyguanosine <=> Guanine. Deoxyguanosine + Orthophosphate <=> Guanine + 2-Deoxy-D-ribose 1-phosphate (R01969, EC 2.4.2.1). Catalysed by purine-nucleoside phosphorylase: CKO_00389; purine-nucleoside phosphorylase: CKO_03407.
- Guanine => GMP. GMP + Diphosphate <=> Guanine + 5-Phospho-alpha-D-ribose 1-diphosphate (R01229, EC 2.4.2.22, 2.4.2.8). Catalysed by hypoxanthine phosphoribosyltransferase: CKO_03242; xanthine phosphoribosyltransferase: CKO_02958.
- dGMP <=> dGDP. ATP + dGMP <=> ADP + dGDP (R02090, EC 2.7.4.8). Catalysed by guanylate kinase: CKO_05105.
- CMP => Cytosine. CMP + H2O <=> Cytosine + D-Ribose 5-phosphate (R00510, EC 3.2.2.10). Catalysed by pyrimidine/purine-5'-nucleotide nucleosidase: CKO_04151.
- Uracil => UMP. UMP + Diphosphate <=> Uracil + 5-Phospho-alpha-D-ribose 1-diphosphate (R00966, EC 2.4.2.9). Catalysed by uracil phosphoribosyltransferase: CKO_00293.
- UMP => Uridine. UMP + H2O <=> Uridine + Orthophosphate (R00963, EC 3.1.3.5, 3.1.3.-). Catalysed by 5'-nucleotidase: CKO_02489; 5'/3'-nucleotidase: CKO_04105; pyrimidine 5'-nucleotidase: CKO_03418; 5'-nucleotidase / UDP-sugar diphosphatase: CKO_02669.
- Uridine => UMP. ATP + Uridine <=> ADP + UMP (R00964, EC 2.7.1.48). Catalysed by uridine kinase: CKO_00715.
- UMP => Uracil. UMP + H2O <=> Uracil + D-Ribose 5-phosphate (R12955, EC 3.2.2.10). Catalysed by pyrimidine/purine-5'-nucleotide nucleosidase: CKO_04151.
- Uridine => UMP. GTP + Uridine <=> GDP + UMP (R00968, EC 2.7.1.48). Catalysed by uridine kinase: CKO_00715.
- Uridine => Uracil. Uridine + H2O <=> Uracil + D-Ribose (R01080, EC 3.2.2.3, 3.2.2.8). Catalysed by pyrimidine-specific ribonucleoside hydrolase: CKO_02512; non-specific riboncleoside hydrolase: CKO_03357.
- Uridine <=> Uracil. Uridine + Orthophosphate <=> Uracil + alpha-D-Ribose 1-phosphate (R01876, EC 2.4.2.2, 2.4.2.3). Catalysed by uridine phosphorylase: CKO_00118, CKO_00173; purine/pyrimidine-nucleoside phosphorylase: CKO_02780.
- CMP => Cytidine. CMP + H2O <=> Cytidine + Orthophosphate (R00511, EC 3.1.3.5, 3.1.3.-). Catalysed by 5'-nucleotidase: CKO_02489; 5'/3'-nucleotidase: CKO_04105; pyrimidine 5'-nucleotidase: CKO_03418; 5'-nucleotidase / UDP-sugar diphosphatase: CKO_02669.
- Cytidine => CMP. ATP + Cytidine <=> ADP + CMP (R00513, EC 2.7.1.48). Catalysed by uridine kinase: CKO_00715.
- CMP <=> CDP. ATP + CMP <=> ADP + CDP (R00512, EC 2.7.4.25). Catalysed by CMP/dCMP kinase: CKO_02163.
- Cytidine => CMP. GTP + Cytidine <=> GDP + CMP (R00517, EC 2.7.1.48). Catalysed by uridine kinase: CKO_00715.
- Cytidine => Uridine. Cytidine + H2O <=> Uridine + Ammonia (R01878, EC 3.5.4.5). Catalysed by cytidine deaminase: CKO_00646.
- Cytidine => Cytosine. Cytidine + H2O <=> Cytosine + D-Ribose (R02137, EC 3.2.2.8). Catalysed by pyrimidine-specific ribonucleoside hydrolase: CKO_02512; non-specific riboncleoside hydrolase: CKO_03357.
- Cytidine <=> Cytosine. Cytidine + Orthophosphate <=> Cytosine + alpha-D-Ribose 1-phosphate (R02296, EC 2.4.2.2). Catalysed by purine/pyrimidine-nucleoside phosphorylase: CKO_02780.
- dCTP => dCMP. dCTP + H2O <=> dCMP + Diphosphate (R01668, EC 3.6.1.65). Catalysed by (d)CTP diphosphatase: CKO_01786.
- dUMP => dUDP. ATP + dUMP <=> ADP + dUDP (R02098, EC 2.7.4.9). Catalysed by dTMP kinase: CKO_01960.
- dUMP => Deoxyuridine. dUMP + H2O <=> Deoxyuridine + Orthophosphate (R02102, EC 3.1.3.5, 3.1.3.89, 3.1.3.-). Catalysed by 5'-nucleotidase: CKO_02489; 5'/3'-nucleotidase: CKO_04105; 5'-deoxynucleotidase: CKO_00504; pyrimidine 5'-nucleotidase: CKO_03418; 5'-nucleotidase / UDP-sugar diphosphatase: CKO_02669.
- Deoxyuridine => dUMP. ATP + Deoxyuridine <=> ADP + dUMP (R02099, EC 2.7.1.21). Catalysed by thymidine kinase: CKO_01317.
- dCMP => Deoxycytidine. dCMP + H2O <=> Deoxycytidine + Orthophosphate (R01664, EC 3.1.3.5, 3.1.3.89, 3.1.3.-). Catalysed by 5'-nucleotidase: CKO_02489; 5'/3'-nucleotidase: CKO_04105; 5'-deoxynucleotidase: CKO_00504; pyrimidine 5'-nucleotidase: CKO_03418; 5'-nucleotidase / UDP-sugar diphosphatase: CKO_02669.
- dCMP <=> dCDP. ATP + dCMP <=> ADP + dCDP (R01665, EC 2.7.4.25). Catalysed by CMP/dCMP kinase: CKO_02163.
- Deoxycytidine => Deoxyuridine. Deoxycytidine + H2O <=> Deoxyuridine + Ammonia (R02485, EC 3.5.4.5). Catalysed by cytidine deaminase: CKO_00646.
- dCTP => dUTP. dCTP + H2O <=> dUTP + Ammonia (R02325, EC 3.5.4.13). Catalysed by dCTP deaminase: CKO_00716.
- dTMP => Thymidine. dTMP + H2O <=> Thymidine + Orthophosphate (R01569, EC 3.1.3.5, 3.1.3.89, 3.1.3.-). Catalysed by 5'-nucleotidase: CKO_02489; 5'/3'-nucleotidase: CKO_04105; 5'-deoxynucleotidase: CKO_00504; pyrimidine 5'-nucleotidase: CKO_03418; 5'-nucleotidase / UDP-sugar diphosphatase: CKO_02669.
- Thymidine => dTMP. ATP + Thymidine <=> ADP + dTMP (R01567, EC 2.7.1.21). Catalysed by thymidine kinase: CKO_01317.
- dTMP => Thymine. dTMP + H2O <=> Thymine + 2-Deoxy-D-ribose 1-phosphate (R12956, EC 3.2.2.10). Catalysed by pyrimidine/purine-5'-nucleotide nucleosidase: CKO_04151.
- Thymidine <=> Thymine. Thymidine + Orthophosphate <=> Thymine + 2-Deoxy-D-ribose 1-phosphate (R01570, EC 2.4.2.2, 2.4.2.4). Catalysed by thymidine phosphorylase: CKO_03409; purine/pyrimidine-nucleoside phosphorylase: CKO_02780.
- dTTP => dTMP. dTTP + H2O <=> dTMP + Diphosphate (R11323, EC 3.6.1.9, 3.6.1.-). Catalysed by nucleoside triphosphate diphosphatase: CKO_04136; nucleoside triphosphate pyrophosphatase: CKO_04656.
- Inosine <=> IMP. ATP + Inosine <=> ADP + IMP (R01131, EC 2.7.1.73). Catalysed by inosine kinase: CKO_02672.
- Adenosine <=> Adenine. Adenosine + Orthophosphate <=> Adenine + alpha-D-Ribose 1-phosphate (R01561, EC 2.4.2.1). Catalysed by purine-nucleoside phosphorylase: CKO_00389; purine-nucleoside phosphorylase: CKO_03407; purine-nucleoside/S-methyl-5'-thioadenosine phosphorylase / adenosine deaminase: CKO_03915; purine/pyrimidine-nucleoside phosphorylase: CKO_02780.
- Xanthine => Xanthosine 5'-phosphate. Xanthosine 5'-phosphate + Diphosphate <=> Xanthine + 5-Phospho-alpha-D-ribose 1-diphosphate (R02142, EC 2.4.2.22, 2.4.2.8). Catalysed by hypoxanthine phosphoribosyltransferase: CKO_03242; xanthine phosphoribosyltransferase: CKO_02958.
- Xanthosine 5'-phosphate => Xanthosine. Xanthosine 5'-phosphate + H2O <=> Xanthosine + Orthophosphate (R02719, EC 3.1.3.5). Catalysed by 5'-nucleotidase: CKO_02489; 5'/3'-nucleotidase: CKO_04105; 5'-nucleotidase / UDP-sugar diphosphatase: CKO_02669.
- Xanthosine <=> Xanthine. Xanthosine + Orthophosphate <=> Xanthine + alpha-D-Ribose 1-phosphate (R02297, EC 2.4.2.1). Catalysed by purine-nucleoside phosphorylase: CKO_00389; purine-nucleoside phosphorylase: CKO_03407; purine/pyrimidine-nucleoside phosphorylase: CKO_02780.
- ATP => AMP. ATP + H2O <=> AMP + Diphosphate (R00087, EC 3.6.1.9). Catalysed by nucleoside triphosphate diphosphatase: CKO_04136.
- ATP => dATP. ATP + Formate <=> dATP + CO2 + H2O (R11634, EC 1.1.98.6). Catalysed by ribonucleoside-triphosphate reductase (formate): CKO_03580.
- GTP => GMP. GTP + H2O <=> GMP + Diphosphate (R00426, EC 3.6.1.9). Catalysed by nucleoside triphosphate diphosphatase: CKO_04136.
- GTP => dGTP. GTP + Formate <=> dGTP + CO2 + H2O (R11633, EC 1.1.98.6). Catalysed by ribonucleoside-triphosphate reductase (formate): CKO_03580.
- UTP => UMP. UTP + H2O <=> UMP + Diphosphate (R00662, EC 3.6.1.9, 3.6.1.-). Catalysed by nucleoside triphosphate diphosphatase: CKO_04136; nucleoside triphosphate pyrophosphatase: CKO_04656; UTP pyrophosphatase: CKO_04489.
- UTP => dUTP. UTP + Formate <=> dUTP + CO2 + H2O (R11635, EC 1.1.98.6). Catalysed by ribonucleoside-triphosphate reductase (formate): CKO_03580.
- CTP => CMP. CTP + H2O <=> CMP + Diphosphate (R00515, EC 3.6.1.65, 3.6.1.9, 3.6.1.-). Catalysed by nucleoside triphosphate diphosphatase: CKO_04136; nucleoside triphosphate pyrophosphatase: CKO_04656; (d)CTP diphosphatase: CKO_01786.
- CTP => dCTP. CTP + Formate <=> dCTP + CO2 + H2O (R11636, EC 1.1.98.6). Catalysed by ribonucleoside-triphosphate reductase (formate): CKO_03580.
- Guanosine <=> GMP. ATP + Guanosine <=> ADP + GMP (R01228, EC 2.7.1.73). Catalysed by inosine kinase: CKO_02672.
- XTP => Xanthosine 5'-phosphate. XTP + H2O <=> Xanthosine 5'-phosphate + Diphosphate (R02720, EC 3.6.1.66). Catalysed by XTP/dITP diphosphohydrolase: CKO_04330.
- dIDP <=> dITP. ATP + dIDP <=> ADP + dITP (R03530, EC 2.7.4.6). Catalysed by nucleoside-diphosphate kinase: CKO_00265.
- dITP => 2'-Deoxyinosine 5'-phosphate. dITP + H2O <=> 2'-Deoxyinosine 5'-phosphate + Diphosphate (R03531, EC 3.6.1.66). Catalysed by XTP/dITP diphosphohydrolase: CKO_04330.
- 2'-Deoxyinosine 5'-phosphate => Deoxyinosine. 2'-Deoxyinosine 5'-phosphate + H2O <=> Deoxyinosine + Orthophosphate (R12958, EC 3.1.3.5, 3.1.3.89). Catalysed by 5'-nucleotidase: CKO_02489; 5'/3'-nucleotidase: CKO_04105; 5'-deoxynucleotidase: CKO_00504; 5'-nucleotidase / UDP-sugar diphosphatase: CKO_02669.
- Deoxyinosine <=> Hypoxanthine. Deoxyinosine + Orthophosphate <=> Hypoxanthine + 2-Deoxy-D-ribose 1-phosphate (R02748, EC 2.4.2.1). Catalysed by purine-nucleoside phosphorylase: CKO_00389; purine-nucleoside phosphorylase: CKO_03407.
- XTP => XDP. XTP + H2O <=> XDP + Orthophosphate (R12589, EC 3.6.1.73). Catalysed by inosine/xanthosine triphosphatase: CKO_03392.
- ITP => IDP. ITP + H2O <=> IDP + Orthophosphate (R00719, EC 3.6.1.73). Catalysed by inosine/xanthosine triphosphatase: CKO_03392.
- IDP <=> ITP. ATP + IDP <=> ADP + ITP (R00722, EC 2.7.4.6). Catalysed by nucleoside-diphosphate kinase: CKO_00265.
- dAMP <=> dADP. ATP + dAMP <=> ADP + dADP (R01547, EC 2.7.4.3). Catalysed by adenylate kinase: CKO_02675.
- dAMP => Deoxyadenosine. dAMP + H2O <=> Deoxyadenosine + Orthophosphate (R02088, EC 3.1.3.5, 3.1.3.89). Catalysed by 5'-nucleotidase: CKO_02489; 5'/3'-nucleotidase: CKO_04105; 5'-deoxynucleotidase: CKO_00504; 5'-nucleotidase / UDP-sugar diphosphatase: CKO_02669.
- Deoxyadenosine => Deoxyinosine. Deoxyadenosine + H2O <=> Deoxyinosine + Ammonia (R02556, EC 3.5.4.4). Catalysed by adenosine deaminase: CKO_01630.
- Deoxyadenosine <=> Adenine. Deoxyadenosine + Orthophosphate <=> Adenine + 2-Deoxy-D-ribose 1-phosphate (R02557, EC 2.4.2.1). Catalysed by purine-nucleoside phosphorylase: CKO_00389; purine-nucleoside phosphorylase: CKO_03407.

This pathway is Nucleotide metabolism - Citrobacter koseri.
KEGG pathway cko01232
Class: Pathway map

Modules complete in this genome
- Adenine ribonucleotide biosynthesis, IMP => ADP,ATP (M00049)
- Guanine ribonucleotide biosynthesis, IMP => GDP,GTP (M00050)
- Pyrimidine ribonucleotide biosynthesis, UMP => UDP/UTP,CDP/CTP (M00052)
- Deoxyribonucleotide biosynthesis, ADP/GDP/CDP/UDP => dATP/dGTP/dCTP/dUTP (M00053)
- Pyrimidine deoxyribonucleotide biosynthesis, UDP => dTTP (M00938)
